One subsystem of AGORA2 Acinetobacter baumannii OIFC0162, a genome-scale metabolic model of Acinetobacter baumannii OIFC0162, version 2.01: 27 reactions and 34 genes.

1. trans-4-Hydroxy-L-proline 2-epimerase, EC 5.1.1.8
   trans-4-hydroxy-L-proline ⇌ cis-4-Hydroxy-D-proline  (cytosol)
   Genes: ACIN5162_RS20070

2. cis-4-Hydroxy-D-proline:oxygen oxidoreductase (deaminating), EC 1.4.3.3
   cis-4-Hydroxy-D-proline + O2 → 1-Pyrroline-4-hydroxy-2-carboxylate + Hydrogen peroxide + H+  (cytosol)
   Genes: ACIN5162_RS20075

3. 1-Pyrroline-4-hydroxy-2-carboxylate aminohydrolase (decyclizing), EC 3.5.4.22
   1-Pyrroline-4-hydroxy-2-carboxylate + H2O + H+ ⇌ 2,5-Dioxopentanoate + Ammonium  (cytosol)
   Genes: ACIN5162_RS20055

4. 5-deoxyadenosine nuclosidase
   5-Deoxyadenosine + H2O → 5-deoxyribose + Adenine  (cytosol)

5. acetylglutamate kinase, EC 2.7.2.8
   N-acetyl-L-glutamate(2-) + ATP → N-acetyl-L-gamma-glutamyl phosphate(3-) + ADP  (cytosol)
   Genes: 903907.3.1417_19_1.peg

6. acetylornithine transaminase, EC 2.6.1.11
   N(2)-acetyl-L-ornithine + 2-Oxoglutarate ⇌ 2-acetamido-5-oxopentanoate + L-glutamate  (cytosol)
   Genes: 903907.3.1068_7.peg

7. glutamate 5-kinase, EC 2.7.2.11
   ATP + L-glutamate → ADP + L-Glutamate 5-phosphate  (cytosol)
   Genes: 903907.3.126.peg

8. Glutamate-5-semialdehyde dehydrogenase, reversible, EC 1.2.1.41
   L-Glutamate 5-phosphate + H+ + NADPH ⇌ L-Glutamate 5-semialdehyde + NADP+ + phosphate  (cytosol)
   Genes: 903907.3.1663.peg

9. Adenosylmethionine Decarboxylase, EC 4.1.1.50
   S-Adenosyl-L-methionine + H+ → S-Adenosylmethioninamine + CO2  (cytosol)

10. allophanate hydrolase, EC 3.5.1.54
   Allophanate + H2O + 3 H+ → 2 CO2 + 2 Ammonium  (cytosol)
   Genes: ACIN5162_RS19855 or (ACIN5162_RS19775 and ACIN5162_RS19775)

11. Arginine deiminase, EC 3.5.3.6
   L-arginine + H2O → L-citrulline + Ammonium  (cytosol)

12. Arginine succinyltransferase, EC 2.3.1.109
   L-arginine + Succinyl-CoA → CoA + H+ + N2-Succinyl-L-arginine  (cytosol)
   Genes: ACIN5162_RS18920 or ACIN5162_RS07250

13. Succinylarginine dihydrolase, EC 2.6.1.69
   2 H2O + 2 H+ + N2-Succinyl-L-arginine → CO2 + 2 Ammonium + N2-Succinyl-L-ornithine  (cytosol)
   Genes: ACIN5162_RS07260

14. Succinylornithine transaminase, EC 2.6.1.81
   2-Oxoglutarate + N2-Succinyl-L-ornithine → L-glutamate + N2-Succinyl-L-glutamate 5-semialdehyde  (cytosol)
   Genes: ACIN5162_RS18915 or ACIN5162_RS07245

15. Succinylglutamic semialdehyde dehydrogenase, EC 1.2.1.71
   H2O + NAD+ + N2-Succinyl-L-glutamate 5-semialdehyde → 2 H+ + NADH + N2-Succinyl-L-glutamate  (cytosol)
   Genes: ACIN5162_RS07255

16. Succinylglutamate desuccinylase, EC 3.5.1.96
   H2O + N2-Succinyl-L-glutamate → L-glutamate + Succinate  (cytosol)
   Genes: ACIN5162_RS07265

17. Carbamate kinase, EC 2.7.2.2
   ATP + CO2 + Ammonium ⇌ ADP + Carbamoyl phosphate + 2 H+  (cytosol)

18. L-Erythro-4-Hydroxyglutamate:2-Oxoglutarate Aminotransferase, EC 2.6.1.1
   2-Oxoglutarate + erythro-4-hydroxy-L-glutamate(1-) → 4-hydroxy-2-oxoglutarate(2-) + L-glutamate  (cytosol)
   Genes: ACIN5162_RS09655 or ACIN5162_RS05365 or ACIN5162_RS20640 or ACIN5162_RS19490 or ACIN5162_RS06620

19. 2-dehydro-3-deoxy-phosphogluconate aldolase, EC 4.1.2.14
   4-hydroxy-2-oxoglutarate(2-) ⇌ glyoxylate + Pyruvate  (cytosol)
   Genes: ACIN5162_RS13095 and ACIN5162_RS13095

20. methylthioadenosine nucleosidase, EC 3.2.2.16
   5-Methylthioadenosine + H2O → 5-Methylthio-D-ribose + Adenine  (cytosol)
   Genes: ACIN5162_RS11050 and ACIN5162_RS11050

21. ornithine cyclodeaminase, EC 4.3.1.12
   Ornithine → Ammonium + L-proline  (cytosol)
   Genes: 903907.3.2155.peg

22. L-ProlineNADP+ 5-oxidoreductase, EC 1.5.1.2
   NADP+ + L-proline ⇌ 1-Pyrroline-5-carboxylate + 2 H+ + NADPH  (cytosol)
   Genes: ACIN5162_RS18200 or ACIN5162_RS17185

23. L-ProlineNAD+ 5-Oxidoreductase, EC 1.5.1.2, 1.5.99.8
   NAD+ + L-proline → 1-Pyrroline-5-carboxylate + 2 H+ + NADH  (cytosol)
   Genes: ACIN5162_RS18200 or ACIN5162_RS17185

24. Proline Dehydrogenase, EC 1.5.-.-, 1.5.99.8
   FAD + L-proline → 1-Pyrroline-5-carboxylate + FADH2 + H+  (cytosol)
   Genes: ACIN5162_RS20985

25. ornithine transaminase, EC 2.6.1.13
   2-Oxoglutarate + Ornithine → L-Glutamate 5-semialdehyde + L-glutamate  (cytosol)

26. Proline dehydrogenase (trans-4-Hydroxy-L-proline), EC 1.5.99.8
   trans-4-hydroxy-L-proline + FAD ⇌ L-1-Pyrroline-3-hydroxy-5-carboxylate + FADH2 + H+  (cytosol)
   Genes: ACIN5162_RS20985

27. urease, EC 3.5.1.5
   H2O + 2 H+ + Urea → CO2 + 2 Ammonium  (cytosol)
   Genes: (ACIN5162_RS14845 and ACIN5162_RS14835 and ACIN5162_RS14840) or (ACIN5162_RS14850 and ACIN5162_RS14855 and ACIN5162_RS14860 and ACIN5162_RS14830)

Subsystem: Arginine and proline metabolism